# De Novo Triacylglycerol Biosynthesis TG(20:3(5Z,8Z,11Z)/20:3(8Z,11Z,14Z)/20:4(8Z,11Z,14Z,17Z)) (SMP0091881, PW092902)

Organism: Rattus norvegicus
Category: Metabolic

## Description
A triglyceride (TG, triacylglycerol, TAG, or triacylglyceride) is an ester derived from glycerol and three fatty acids. Triglycerides are the main constituents of body fat in humans and other animals, as well as vegetable fat. They are also present in the blood to enable the bidirectional transference of adipose fat and blood glucose from the liver, and are a major component of human skin oils (Wikipedia). De novo biosynthesis of triglycerides is also known as the phosphatidic acid pathway, and it is mainly associated with the liver and adipose tissue. All membrane-localized enzymes are coloured dark green in the image. First, dihydroxyacetone phosphate (or glycerone phosphate) from glycolysis is used by the cytosolic enzyme glycerol-3-phosphate dehydrogenase [NAD(+)] to synthesize sn-glycerol 3-phosphate. Second, the mitochondrial outer membrane enzyme glycerol-3-phosphate acyltransferase esterifies an acyl-group to the sn-1 position of sn-glycerol 3-phosphate to form 1-acyl-sn-glycerol 3-phosphate (lysophosphatidic acid or LPA). The next three steps are localized to the endoplasmic reticulum membrane. The enzyme 1-acyl-sn-glycerol-3-phosphate acyltransferase converts LPA into phosphatidic acid (1,2-diacyl-sn-glycerol 3-phosphate) by esterifying an acyl-group to the sn-2 position of the glycerol backbone. Next, magnesium-dependent phosphatidate phosphatase catalyzes the conversion of phosphatidic acid into diacylglycerol. Last, the enzyme diacylglycerol O-acyltransferase synthesizes triacylglycerol from diacylglycerol and a fatty acyl-CoA.

## Proteins
Glycerol-3-phosphate dehydrogenase [NAD(+)] (Gpd1l, D3ZAP9); Glycerol-3-phosphate acyltransferase 2, mitochondrial (Gpat2, D3ZI76); 1-acylglycerol-3-phosphate O-acyltransferase 1; Lipin 2; Diacylglycerol O-acyltransferase 1 (Dgat1, Q9ERM3)

## Metabolites
Coenzyme A; DG(20:3(5Z,8Z,11Z)/20:3(8Z,11Z,14Z)/0:0); Dihomo-gamma-Linolenoyl-CoA; Dihydroxyacetone phosphate; Eicosatetraenoyl-CoA; Glycerol 3-phosphate; Hydrogen Ion; LPA(20:3(5Z,8Z,11Z)/0:0); Meadoyl-CoA; NAD; NADH; PA(20:3(5Z,8Z,11Z)/20:3(8Z,11Z,14Z)); Phosphate; TG(20:3(5Z,8Z,11Z)/20:3(8Z,11Z,14Z)/20:4(8Z,11Z,14Z,17Z)); Water

## Reactions and transport
1. NADH + Dihydroxyacetone phosphate + Hydrogen Ion => NAD + Glycerol 3-phosphate; catalyst: Glycerol-3-phosphate dehydrogenase [NAD(+)], cytoplasmic (Gpd1l)
2. Meadoyl-CoA + Glycerol 3-phosphate => Coenzyme A + LPA(20:3(5Z,8Z,11Z)/0:0); catalyst: Glycerol-3-phosphate acyltransferase 2, mitochondrial (Gpat2)
3. Transport: LPA(20:3(5Z,8Z,11Z)/0:0) [Mitochondrial Outer Membrane] => LPA(20:3(5Z,8Z,11Z)/0:0) [Endoplasmic Reticulum Membrane]
4. Dihomo-gamma-Linolenoyl-CoA + LPA(20:3(5Z,8Z,11Z)/0:0) => Coenzyme A + PA(20:3(5Z,8Z,11Z)/20:3(8Z,11Z,14Z)); catalyst: 1-acylglycerol-3-phosphate O-acyltransferase 1
5. Water + PA(20:3(5Z,8Z,11Z)/20:3(8Z,11Z,14Z)) => DG(20:3(5Z,8Z,11Z)/20:3(8Z,11Z,14Z)/0:0) + Phosphate; catalyst: Lipin 2
6. DG(20:3(5Z,8Z,11Z)/20:3(8Z,11Z,14Z)/0:0) + Eicosatetraenoyl-CoA => Coenzyme A + TG(20:3(5Z,8Z,11Z)/20:3(8Z,11Z,14Z)/20:4(8Z,11Z,14Z,17Z)); catalyst: Diacylglycerol O-acyltransferase (Dgat1)

## Linked pathways
Glycolysis via Dihydroxyacetone phosphate